Valine, leucine and isoleucine degradation in Loigolactobacillus backii
Subsystem of Lactobacillus backii strain VTT E-123217 (Tjmoutinho/Lactobacillus), a genome-scale metabolic model of Loigolactobacillus backii. It holds 3 reactions and 1 gene.
The model file names no subsystems; reactions are grouped by the subsystem or pathway that their identifiers have in BiGG, VMH, KEGG or MetaCyc, so a group may be only a fragment of its pathway.

1. L-Isoleucine:2-oxoglutarate aminotransferase (rxn01575_c), EC 2.6.1.42
   2-Oxoglutarate + L-Isoleucine <=> L-Glutamate + 3MOP  (cytosol)
   Genes: 375175__SBML_DOTTSBML_DOT__peg_._94

2. L-Valine:2-oxoglutarate aminotransferase (rxn00903_c), EC 2.6.1.42, 2.6.1.6
   2-Oxoglutarate + L-Valine <=> L-Glutamate + 3-Methyl-2-oxobutanoate  (cytosol)
   Genes: 375175__SBML_DOTTSBML_DOT__peg_._94

3. L-Leucine:2-oxoglutarate aminotransferase (rxn00806_c), EC 2.6.1.42, 2.6.1.6, 2.6.1.67
   2-Oxoglutarate + L-Leucine <=> L-Glutamate + 4MOP  (cytosol)
   Genes: 375175__SBML_DOTTSBML_DOT__peg_._94